One subsystem of output_orthofinder_from_HS (PaulineGHG/aucomana), a genome-scale metabolic model of an organism or community that the file does not name: 3 reactions and 4 genes.

1. uroporphyrinogen decarboxylase
   uroporphyrinogen-III + 4 H+ => coproporphyrinogen III + 4 CO2  (cytosol)
   Genes: EC042_4364

2. coproporphyrinogen III oxidase, aerobic
   coproporphyrinogen III + 2 H+ + dioxygen => protoporphyrinogen IX + 2 CO2 + 2 H2O  (cytosol)
   Genes: EC042_2644

3. HemY protein
   protoporphyrinogen IX + 3 dioxygen => protoporphyrin IX + 3 hydrogen peroxide  (cytosol)
   Genes: (EC042_4177) or (EC042_4228)

Genes: EC042_4177, EC042_4228, EC042_2644, EC042_4364

Subsystem: 3,8-divinyl-chlorophyllide a biosynthesis I (aerobic, light-dependent)